One subsystem of iCTH669 (jonathanrsr/ChE-411-Project), a genome-scale metabolic model of an organism or community that the file does not name: 8 reactions and 7 genes.
The model file names no subsystems; reactions are grouped by the subsystem or pathway that their identifiers have in BiGG, VMH, KEGG or MetaCyc, so a group may be only a fragment of its pathway.

reaction | equation | compartment | EC | gene rule | PMID
Pyruvate formate lyase | CoA_c + Pyruvate_c <=> Acetyl CoA c + Formate_c | cytosol | 2.3.1.54 | GenBank_formate_acetyltransferase_Clo1313_1717 | -
Acetaldehyde dehydrogenase (acetylating), NADH-using | Acetyl CoA c + H plus c + NADH_c => Acetaldehyde_c + CoA_c + NAD_c | cytosol | 1.2.1.10 | GenBank_iron__containing_alcohol_dehydrogenase_Clo1313_1798 | -
Alcohol dehydrogenase (ethanol), NADH-using | Acetaldehyde_c + H plus c + NADH_c => Ethanol_c + NAD_c | cytosol | 1.1.1.1, 1.1.1.71 | GenBank_iron__containing_alcohol_dehydrogenase_Clo1313_1798 | -
Phosphotransacetylase | Acetyl CoA c + Phosphate_c <=> Acetylphosphate_c + CoA_c | cytosol | 2.3.1.8 | GenBank_phosphate_acetyltransferase_Clo1313_1185 | -
Acetate kinase | Acetylphosphate_c + ADP_c <=> Acetate_c + ATP_c | cytosol | 2.7.2.1, 2.7.2.15 | GenBank_acetate_kinase_Clo1313_1186 | -
ATP:acetate adenylyltransferase | Acetate_c + H plus c + ATP_c => Acetyl adenylate c + PPi_c | cytosol | 6.2.1.1 | GenBank_AMP__dependent_synthetase_and_ligase_Clo1313_1686 | -
acetyl adenylate:CoA acetyltransferase | CoA_c + Acetyl adenylate c => Acetyl CoA c + AMP_c + H plus c | cytosol | 6.2.1.1 | GenBank_AMP__dependent_synthetase_and_ligase_Clo1313_1686 | -
Oxaloacetate decarboxylase | Oxaloacetate_c + H plus c => Pyruvate_c + CO2_c | cytosol | 1.1.1.38, 1.1.1.40, 4.1.1.3, 4.1.1.112 | GenBank_Conserved_carboxylase_region_Clo1313_1523 or GenBank_malic_protein_NAD__binding_protein_Clo1313_1879 | -

Genes: GenBank_formate_acetyltransferase_Clo1313_1717, GenBank_iron__containing_alcohol_dehydrogenase_Clo1313_1798, GenBank_phosphate_acetyltransferase_Clo1313_1185, GenBank_acetate_kinase_Clo1313_1186, GenBank_Conserved_carboxylase_region_Clo1313_1523, GenBank_malic_protein_NAD__binding_protein_Clo1313_1879, GenBank_AMP__dependent_synthetase_and_ligase_Clo1313_1686

Subsystem: Pyruvate metabolism